L-Tryptophan exchange in an organism or community that the file does not name
Subsystem of iAK692_autotrophy.xml (MEWorkbench/biocomponents), a genome-scale metabolic model of an organism or community that the file does not name. It holds 2 reactions.

1. L-tryptophan transport via diffusion (extracellular to periplasm) (TRPtex)
   L-tryptophan [cytosol] ⇌ L-tryptophan [extra_organism] Closed in the default model.

Boundary reactions, extra_organism, closed by default: L-tryptophan.